Transport, Inner Membrane in an organism or community that the file does not name
Subsystem of ModelinRefCondition_3pg (SystemsBioinformatics/cbmpy), a genome-scale metabolic model of an organism or community that the file does not name. It holds 23 reactions.
The model file names no subsystems; reactions are grouped by the subsystem or pathway that their identifiers have in BiGG, VMH, KEGG or MetaCyc, so a group may be only a fragment of its pathway.

1. Na+/glutamate symport (periplasm) (GLUt4pp)
   L-Glutamate [periplasm] + Sodium [periplasm] -> L-Glutamate [cytosol] + Sodium [cytosol]

2. hydrogen transport (H2tpp)
   H2 [periplasm] <-> H2 [cytosol]

3. manganese (Mn+2) transport in via proton symport (periplasm) (MNt2pp)
   H+ [periplasm] + Mn2+ [periplasm] -> H+ [cytosol] + Mn2+ [cytosol]

4. Bicarbonate transport via ABC system (periplasm) (BCT1_syn)
   ATP [cytosol] + H2O [cytosol] + Bicarbonate [periplasm] -> ADP [cytosol] + H+ [cytosol] + Bicarbonate [cytosol] + Phosphate [cytosol]

5. Bicarbonate transport (Na/HCO3 cotransport periplasme) (H2CO3_NAt_syn)
   Sodium [periplasm] + Bicarbonate [periplasm] -> Bicarbonate [cytosol] + Sodium [cytosol]

6. L-histidine transport via ABC system (periplasm) (HISabcpp), EC 3.6.3.21
   ATP [cytosol] + H2O [cytosol] + L-Histidine [periplasm] -> ADP [cytosol] + H+ [cytosol] + Phosphate [cytosol] + L-Histidine [cytosol]

7. putrescine transport in via proton symport (PTRCt2pp)
   H+ [periplasm] + Putrescine [periplasm] -> H+ [cytosol] + Putrescine [cytosol]

8. L-proline transport via ABC system (periplasm) (PROabcpp)
   ATP [cytosol] + H2O [cytosol] + L-Proline [periplasm] -> ADP [cytosol] + H+ [cytosol] + Phosphate [cytosol] + L-Proline [cytosol]

9. acetate reversible transport via proton symport (periplasm) (ACt2rpp)
   H+ [periplasm] + Acetate [periplasm] <-> H+ [cytosol] + Acetate [cytosol]

10. L-alanine transport via ABC system (periplasm) (ALAabcpp)
   ATP [cytosol] + H2O [cytosol] + L-Alanine [periplasm] -> ADP [cytosol] + H+ [cytosol] + Phosphate [cytosol] + L-Alanine [cytosol]

11. D-glucose transport in via proton symport (periplasm) (GLCt2pp)
   H+ [periplasm] + D-Glucose [periplasm] <-> D-Glucose [cytosol] + H+ [cytosol]

12. putrescine transport via ABC system (periplasm) (PTRCabcpp), EC 3.6.3.31
   ATP [cytosol] + H2O [cytosol] + Putrescine [periplasm] -> ADP [cytosol] + H+ [cytosol] + Phosphate [cytosol] + Putrescine [cytosol]

13. L-leucine transport via ABC system (periplasm) (LEUabcpp)
   ATP [cytosol] + H2O [cytosol] + L-Leucine [periplasm] -> ADP [cytosol] + H+ [cytosol] + Phosphate [cytosol] + L-Leucine [cytosol]

14. CO2 transport via diffusion ( cytosol to periplasm ) (CO2tpp)
   CO2 [cytosol] -> CO2 [periplasm]

15. L-arginine transport via ABC system (periplasm) (ARGabcpp), EC 3.6.3.21
   ATP [cytosol] + H2O [cytosol] + L-Arginine [periplasm] -> ADP [cytosol] + H+ [cytosol] + Phosphate [cytosol] + L-Arginine [cytosol]

16. co transport via diffusion (periplasm to cytosol) (Cotpp)
   Carbon monoxide [periplasm] <-> Carbon monoxide [cytosol]

17. L-lysine transport via ABC system (periplasm) (LYSabcpp), EC 3.6.3.21
   ATP [cytosol] + H2O [cytosol] + L-Lysine [periplasm] -> ADP [cytosol] + H+ [cytosol] + Phosphate [cytosol] + L-Lysine [cytosol]

18. calcium transport via ABC system (periplasm) (CA2abcpp), EC 3.6.3, 3.6.3.8
   ATP [cytosol] + H2O [cytosol] + Calcium [periplasm] -> ADP [cytosol] + H+ [cytosol] + Phosphate [cytosol] + Calcium [cytosol]

19. Nitrate transport via ABC system (periplasm) (NO3abcpp), EC 3.6.3.26
   ATP [cytosol] + H2O [cytosol] + Nitrate [periplasm] -> ADP [cytosol] + H+ [cytosol] + Phosphate [cytosol] + Nitrate [cytosol]

20. spermidine transport via ABC system (periplasm) (SPMDabcpp), EC 3.6.3.31
   ATP [cytosol] + H2O [cytosol] + Spermidine [periplasm] -> ADP [cytosol] + H+ [cytosol] + Phosphate [cytosol] + Spermidine [cytosol]

21. H2O transport via diffusion (periplasm) (H2Otpp)
   H2O [periplasm] <-> H2O [cytosol]

22. L-glutamine transport via ABC system (periplasm) (GLNabcpp), EC 3.6.3.21
   ATP [cytosol] + H2O [cytosol] + L-Glutamine [periplasm] -> ADP [cytosol] + H+ [cytosol] + Phosphate [cytosol] + L-Glutamine [cytosol]

23. Cyanate transport via proton symport (periplasm) (CYNTt2pp)
   H+ [periplasm] + Cyanate [periplasm] -> H+ [cytosol] + Cyanate [cytosol]